A KEGG organism pathway
Organism: Vreelandella alkaliphila (Prokaryotes > Bacteria > other Gammaproteobacteria > Vreelandella)
The steps and any description are KEGG's general ones. This genome's genes are matched to them by orthology.

Reaction sequence 1
1. Pyruvate => (S)-2-Acetolactate. (S)-2-Acetolactate + CO2 <=> 2 Pyruvate (R00226, EC 2.2.1.6). Catalysed by acetolactate synthase I/II/III large subunit: CUU95_07360, CUU95_08785, CUU95_09075; acetolactate synthase I/III small subunit: CUU95_09080.
2. (S)-2-Acetolactate <=> 3-Hydroxy-3-methyl-2-oxobutanoic acid (R05071, EC 1.1.1.86). Catalysed by ketol-acid reductoisomerase: CUU95_09090.
3. 3-Hydroxy-3-methyl-2-oxobutanoic acid => (R)-2,3-Dihydroxy-3-methylbutanoate. (R)-2,3-Dihydroxy-3-methylbutanoate + NADP+ <=> 3-Hydroxy-3-methyl-2-oxobutanoic acid + NADPH + H+ (R04440, EC 1.1.1.86). Catalysed by ketol-acid reductoisomerase: CUU95_09090.
* Alternative to steps 2-3: (S)-2-Acetolactate => (R)-2,3-Dihydroxy-3-methylbutanoate. (R)-2,3-Dihydroxy-3-methylbutanoate + NADP+ <=> (S)-2-Acetolactate + NADPH + H+ (R04439, EC 1.1.1.86). Catalysed by ketol-acid reductoisomerase: CUU95_09090.
4. (R)-2,3-Dihydroxy-3-methylbutanoate => 3-Methyl-2-oxobutanoic acid. (R)-2,3-Dihydroxy-3-methylbutanoate <=> 3-Methyl-2-oxobutanoic acid + H2O (R04441, EC 4.2.1.9). Catalysed by dihydroxy-acid dehydratase: ilvD (CUU95_11720), CUU95_12325.
5. 3-Methyl-2-oxobutanoic acid <=> L-Valine. L-Valine + 2-Oxoglutarate <=> 3-Methyl-2-oxobutanoic acid + L-Glutamate (R01214, EC 2.6.1.42). Catalysed by branched-chain amino acid aminotransferase: CUU95_02755, CUU95_03175.
6. New starting compound: 2-Oxobutanoate => (S)-2-Aceto-2-hydroxybutanoate. Pyruvate + 2-Oxobutanoate <=> (S)-2-Aceto-2-hydroxybutanoate + CO2 (R08648, EC 2.2.1.6). Catalysed by acetolactate synthase I/II/III large subunit: CUU95_07360, CUU95_08785, CUU95_09075; acetolactate synthase I/III small subunit: CUU95_09080.
7. (S)-2-Aceto-2-hydroxybutanoate <=> (R)-3-Hydroxy-3-methyl-2-oxopentanoate (R05069, EC 1.1.1.86). Catalysed by ketol-acid reductoisomerase: CUU95_09090.
8. (R)-3-Hydroxy-3-methyl-2-oxopentanoate => (R)-2,3-Dihydroxy-3-methylpentanoate. (R)-2,3-Dihydroxy-3-methylpentanoate + NADP+ <=> (R)-3-Hydroxy-3-methyl-2-oxopentanoate + NADPH + H+ (R05068, EC 1.1.1.86). Catalysed by ketol-acid reductoisomerase: CUU95_09090.
9. (R)-2,3-Dihydroxy-3-methylpentanoate => (S)-3-Methyl-2-oxopentanoic acid. (R)-2,3-Dihydroxy-3-methylpentanoate <=> (S)-3-Methyl-2-oxopentanoic acid + H2O (R05070, EC 4.2.1.9). Catalysed by dihydroxy-acid dehydratase: ilvD, CUU95_12325.
10. (S)-3-Methyl-2-oxopentanoic acid <=> L-Isoleucine. L-Isoleucine + 2-Oxoglutarate <=> (S)-3-Methyl-2-oxopentanoic acid + L-Glutamate (R02199, EC 2.6.1.42). Catalysed by branched-chain amino acid aminotransferase: CUU95_02755, CUU95_03175.

Reaction sequence 2
1. L-Aspartate => 4-Phospho-L-aspartate. ATP + L-Aspartate <=> ADP + 4-Phospho-L-aspartate (R00480, EC 2.7.2.4). Catalysed by aspartate kinase: CUU95_02390.
2. 4-Phospho-L-aspartate => L-Aspartate 4-semialdehyde. L-Aspartate 4-semialdehyde + Orthophosphate + NADP+ <=> 4-Phospho-L-aspartate + NADPH + H+ (R02291, EC 1.2.1.11). Catalysed by aspartate-semialdehyde dehydrogenase: asd (CUU95_16385).
3. L-Aspartate 4-semialdehyde => (2S,4S)-4-Hydroxy-2,3,4,5-tetrahydrodipicolinate. L-Aspartate 4-semialdehyde + Pyruvate <=> (2S,4S)-4-Hydroxy-2,3,4,5-tetrahydrodipicolinate + H2O (R10147, EC 4.3.3.7). Catalysed by 4-hydroxy-tetrahydrodipicolinate synthase: CUU95_09680, CUU95_11600.
4. (2S,4S)-4-Hydroxy-2,3,4,5-tetrahydrodipicolinate => 2,3,4,5-Tetrahydrodipicolinate. 2,3,4,5-Tetrahydrodipicolinate + NAD+ + H2O <=> (2S,4S)-4-Hydroxy-2,3,4,5-tetrahydrodipicolinate + NADH + H+ (R04198, EC 1.17.1.8). Catalysed by 4-hydroxy-tetrahydrodipicolinate reductase: CUU95_04290. Alternatively: 2,3,4,5-Tetrahydrodipicolinate + NADP+ + H2O <=> (2S,4S)-4-Hydroxy-2,3,4,5-tetrahydrodipicolinate + NADPH + H+ (R04199, EC 1.17.1.8). Catalysed by 4-hydroxy-tetrahydrodipicolinate reductase: CUU95_04290.
5. 2,3,4,5-Tetrahydrodipicolinate => N-Succinyl-2-L-amino-6-oxoheptanedioate. Succinyl-CoA + 2,3,4,5-Tetrahydrodipicolinate + H2O <=> CoA + N-Succinyl-2-L-amino-6-oxoheptanedioate (R04365, EC 2.3.1.117). Catalysed by 2,3,4,5-tetrahydropyridine-2,6-dicarboxylate N-succinyltransferase: dapD (CUU95_03425).
6. N-Succinyl-2-L-amino-6-oxoheptanedioate => N-Succinyl-LL-2,6-diaminoheptanedioate. N-Succinyl-LL-2,6-diaminoheptanedioate + 2-Oxoglutarate <=> N-Succinyl-2-L-amino-6-oxoheptanedioate + L-Glutamate (R04475, EC 2.6.1.17). Catalysed by acetylornithine/N-succinyldiaminopimelate aminotransferase: CUU95_11215; N-succinyldiaminopimelate aminotransferase: dapC (CUU95_03415).
7. N-Succinyl-LL-2,6-diaminoheptanedioate => LL-2,6-Diaminoheptanedioate. N-Succinyl-LL-2,6-diaminoheptanedioate + H2O <=> Succinate + LL-2,6-Diaminoheptanedioate (R02734, EC 3.5.1.18). Catalysed by succinyl-diaminopimelate desuccinylase: CUU95_03430.
8. LL-2,6-Diaminoheptanedioate <=> meso-2,6-Diaminoheptanedioate (R02735, EC 5.1.1.7). Catalysed by diaminopimelate epimerase: CUU95_06485.
9. meso-2,6-Diaminoheptanedioate => L-Lysine. meso-2,6-Diaminoheptanedioate <=> L-Lysine + CO2 (R00451, EC 4.1.1.20). Catalysed by diaminopimelate decarboxylase: lysA (CUU95_06480).

Reaction sequence 3
1. 5-Phospho-alpha-D-ribose 1-diphosphate => 1-(5-Phospho-D-ribosyl)-ATP. 1-(5-Phospho-D-ribosyl)-ATP + Diphosphate <=> ATP + 5-Phospho-alpha-D-ribose 1-diphosphate (R01071, EC 2.4.2.17). Catalysed by ATP phosphoribosyltransferase: CUU95_13435; ATP phosphoribosyltransferase regulatory subunit: CUU95_13220.
2. 1-(5-Phospho-D-ribosyl)-ATP => Phosphoribosyl-AMP. 1-(5-Phospho-D-ribosyl)-ATP + H2O <=> Phosphoribosyl-AMP + Diphosphate (R04035, EC 3.6.1.31). Catalysed by phosphoribosyl-ATP pyrophosphohydrolase: CUU95_09540.
3. Phosphoribosyl-AMP => 5-(5-Phospho-D-ribosylaminoformimino)-1-(5-phosphoribosyl)-imidazole-4-carboxamide. Phosphoribosyl-AMP + H2O <=> 5-(5-Phospho-D-ribosylaminoformimino)-1-(5-phosphoribosyl)-imidazole-4-carboxamide (R04037, EC 3.5.4.19). Catalysed by phosphoribosyl-AMP cyclohydrolase: CUU95_15355.
4. 5-(5-Phospho-D-ribosylaminoformimino)-1-(5-phosphoribosyl)-imidazole-4-carboxamide <=> N-(5'-Phospho-D-1'-ribulosylformimino)-5-amino-1-(5''-phospho-D-ribosyl)-4-imidazolecarboxamide (R04640, EC 5.3.1.16). Catalysed by phosphoribosylformimino-5-aminoimidazole carboxamide ribotide isomerase: hisA (CUU95_09165).
5. N-(5'-Phospho-D-1'-ribulosylformimino)-5-amino-1-(5''-phospho-D-ribosyl)-4-imidazolecarboxamide => D-erythro-1-(Imidazol-4-yl)glycerol 3-phosphate. N-(5'-Phospho-D-1'-ribulosylformimino)-5-amino-1-(5''-phospho-D-ribosyl)-4-imidazolecarboxamide + L-Glutamine <=> D-erythro-1-(Imidazol-4-yl)glycerol 3-phosphate + 1-(5'-Phosphoribosyl)-5-amino-4-imidazolecarboxamide + L-Glutamate (R04558, EC 4.3.2.10). Catalysed by imidazole glycerol-phosphate synthase subunit HisF: CUU95_09160; imidazole glycerol-phosphate synthase subunit HisH: CUU95_09170.
6. D-erythro-1-(Imidazol-4-yl)glycerol 3-phosphate => 3-(Imidazol-4-yl)-2-oxopropyl phosphate. D-erythro-1-(Imidazol-4-yl)glycerol 3-phosphate <=> 3-(Imidazol-4-yl)-2-oxopropyl phosphate + H2O (R03457, EC 4.2.1.19). Catalysed by imidazoleglycerol-phosphate dehydratase: CUU95_09175.
7. 3-(Imidazol-4-yl)-2-oxopropyl phosphate => L-Histidinol phosphate. L-Histidinol phosphate + 2-Oxoglutarate <=> 3-(Imidazol-4-yl)-2-oxopropyl phosphate + L-Glutamate (R03243, EC 2.6.1.9). Catalysed by histidinol-phosphate aminotransferase: CUU95_02750, CUU95_09120.
8. L-Histidinol phosphate => L-Histidinol. L-Histidinol phosphate + H2O <=> L-Histidinol + Orthophosphate (R03013, EC 3.1.3.15). Catalysed by histidinol-phosphatase: CUU95_08130, CUU95_12400.
9. L-Histidinol => L-Histidinal. L-Histidinol + NAD+ <=> L-Histidinal + NADH + H+ (R03012, EC 1.1.1.23). Catalysed by histidinol dehydrogenase: hisD (CUU95_13440).
10. L-Histidinal => L-Histidine. L-Histidinal + H2O + NAD+ <=> L-Histidine + NADH + H+ (R01163, EC 1.1.1.23). Catalysed by histidinol dehydrogenase: hisD.

Reaction sequence 4
1. Phosphoenolpyruvate + D-Erythrose 4-phosphate => 2-Dehydro-3-deoxy-D-arabino-heptonate 7-phosphate. Phosphoenolpyruvate + D-Erythrose 4-phosphate + H2O <=> 2-Dehydro-3-deoxy-D-arabino-heptonate 7-phosphate + Orthophosphate (R01826, EC 2.5.1.54). Catalysed by 3-deoxy-7-phosphoheptulonate synthase: CUU95_03285, CUU95_13885.
2. 2-Dehydro-3-deoxy-D-arabino-heptonate 7-phosphate => 3-Dehydroquinate. 2-Dehydro-3-deoxy-D-arabino-heptonate 7-phosphate <=> 3-Dehydroquinate + Orthophosphate (R03083, EC 4.2.3.4). Catalysed by 3-dehydroquinate synthase: CUU95_02475.
3. 3-Dehydroquinate => 3-Dehydroshikimate. 3-Dehydroquinate <=> 3-Dehydroshikimate + H2O (R03084, EC 4.2.1.10). Catalysed by 3-dehydroquinate dehydratase II: aroQ (CUU95_07440).
4. 3-Dehydroshikimate => Shikimate. Shikimate + NADP+ <=> 3-Dehydroshikimate + NADPH + H+ (R02413, EC 1.1.1.25). Catalysed by shikimate dehydrogenase: CUU95_02940.
5. Shikimate => Shikimate 3-phosphate. ATP + Shikimate <=> ADP + Shikimate 3-phosphate (R02412, EC 2.7.1.71). Catalysed by shikimate kinase: CUU95_02480.
6. Shikimate 3-phosphate => 5-O-(1-Carboxyvinyl)-3-phosphoshikimate. Phosphoenolpyruvate + Shikimate 3-phosphate <=> Orthophosphate + 5-O-(1-Carboxyvinyl)-3-phosphoshikimate (R03460, EC 2.5.1.19). Catalysed by cyclohexadieny/prephenate dehydrogenase / 3-phosphoshikimate 1-carboxyvinyltransferase: CUU95_14875.
7. 5-O-(1-Carboxyvinyl)-3-phosphoshikimate => Chorismate. 5-O-(1-Carboxyvinyl)-3-phosphoshikimate <=> Chorismate + Orthophosphate (R01714, EC 4.2.3.5). Catalysed by chorismate synthase: CUU95_00485.

Reaction sequence 5
1. Chorismate => Anthranilate. Chorismate + Ammonia <=> Anthranilate + Pyruvate + H2O (R00985, EC 4.1.3.27). Catalysed by anthranilate synthase component I: CUU95_13995; anthranilate synthase component II: CUU95_13990, CUU95_18115. Alternatively: Chorismate + L-Glutamine <=> Anthranilate + Pyruvate + L-Glutamate (R00986, EC 4.1.3.27). Catalysed by anthranilate synthase component I: CUU95_13995; anthranilate synthase component II: CUU95_13990, CUU95_18115.
2. Anthranilate => N-(5-Phospho-D-ribosyl)anthranilate. N-(5-Phospho-D-ribosyl)anthranilate + Diphosphate <=> Anthranilate + 5-Phospho-alpha-D-ribose 1-diphosphate (R01073, EC 2.4.2.18). Catalysed by anthranilate phosphoribosyltransferase: trpD (CUU95_18110).
3. N-(5-Phospho-D-ribosyl)anthranilate <=> 1-(2-Carboxyphenylamino)-1-deoxy-D-ribulose 5-phosphate (R03509, EC 5.3.1.24). Catalysed by phosphoribosylanthranilate isomerase: CUU95_16370.
4. 1-(2-Carboxyphenylamino)-1-deoxy-D-ribulose 5-phosphate => Indoleglycerol phosphate. 1-(2-Carboxyphenylamino)-1-deoxy-D-ribulose 5-phosphate <=> Indoleglycerol phosphate + CO2 + H2O (R03508, EC 4.1.1.48). Catalysed by indole-3-glycerol phosphate synthase: CUU95_18105.
5. Indoleglycerol phosphate => L-Tryptophan. L-Serine + Indoleglycerol phosphate <=> L-Tryptophan + D-Glyceraldehyde 3-phosphate + H2O (R02722, EC 4.2.1.20). Catalysed by tryptophan synthase alpha chain: CUU95_11550, CUU95_16360; tryptophan synthase beta chain: trpB (CUU95_11545), trpB (CUU95_16365).

Reaction sequence 6
1. L-Glutamate => N-Acetyl-L-glutamate. Acetyl-CoA + L-Glutamate <=> CoA + N-Acetyl-L-glutamate (R00259, EC 2.3.1.1). Catalysed by glutamate N-acetyltransferase / amino-acid N-acetyltransferase: argJ (CUU95_13620); amino-acid N-acetyltransferase: CUU95_02215.
2. N-Acetyl-L-glutamate => N-Acetyl-L-glutamate 5-phosphate. ATP + N-Acetyl-L-glutamate <=> ADP + N-Acetyl-L-glutamate 5-phosphate (R02649, EC 2.7.2.8). Catalysed by acetylglutamate kinase: argB (CUU95_03500).
3. N-Acetyl-L-glutamate 5-phosphate => N-Acetyl-L-glutamate 5-semialdehyde. N-Acetyl-L-glutamate 5-semialdehyde + Orthophosphate + NADP+ <=> N-Acetyl-L-glutamate 5-phosphate + NADPH + H+ (R03443, EC 1.2.1.38). Catalysed by N-acetyl-gamma-glutamyl-phosphate reductase: CUU95_05975.
4. N-Acetyl-L-glutamate 5-semialdehyde => N-Acetylornithine. N-Acetylornithine + 2-Oxoglutarate <=> N-Acetyl-L-glutamate 5-semialdehyde + L-Glutamate (R02283, EC 2.6.1.11). Catalysed by acetylornithine/N-succinyldiaminopimelate aminotransferase: CUU95_11215.
5. N-Acetylornithine => L-Ornithine. N-Acetylornithine + H2O <=> Acetate + L-Ornithine (R00669, EC 3.5.1.16). Catalysed by acetylornithine deacetylase: CUU95_04595, argE (CUU95_04630). Alternatively: N-Acetylornithine + L-Glutamate <=> L-Ornithine + N-Acetyl-L-glutamate (R02282, EC 2.3.1.35). Catalysed by glutamate N-acetyltransferase / amino-acid N-acetyltransferase: argJ.

Reaction sequence 7
1. Glycerone phosphate <=> D-Glyceraldehyde 3-phosphate. D-Glyceraldehyde 3-phosphate <=> Glycerone phosphate (R01015, EC 5.3.1.1). Catalysed by triosephosphate isomerase (TIM): CUU95_04225.
2. D-Glyceraldehyde 3-phosphate <=> 3-Phospho-D-glyceroyl phosphate. D-Glyceraldehyde 3-phosphate + Orthophosphate + NAD+ <=> 3-Phospho-D-glyceroyl phosphate + NADH + H+ (R01061, EC 1.2.1.12). Catalysed by glyceraldehyde 3-phosphate dehydrogenase (phosphorylating): CUU95_16545, gap (CUU95_17305).
3. 3-Phospho-D-glyceroyl phosphate <=> 3-Phospho-D-glycerate. ATP + 3-Phospho-D-glycerate <=> ADP + 3-Phospho-D-glyceroyl phosphate (R01512, EC 2.7.2.3). Catalysed by phosphoglycerate kinase: pgk (CUU95_05630).
4. 3-Phospho-D-glycerate <=> 2-Phospho-D-glycerate. 2-Phospho-D-glycerate <=> 3-Phospho-D-glycerate (R01518, EC 5.4.2.12). Catalysed by 2,3-bisphosphoglycerate-independent phosphoglycerate mutase: CUU95_05730.
5. 2-Phospho-D-glycerate <=> Phosphoenolpyruvate. 2-Phospho-D-glycerate <=> Phosphoenolpyruvate + H2O (R00658, EC 4.2.1.11). Catalysed by enolase 1/2/3: CUU95_02450.
6. Phosphoenolpyruvate => Pyruvate. ATP + Pyruvate <=> ADP + Phosphoenolpyruvate (R00200, EC 2.7.1.40). Catalysed by pyruvate kinase: pyk (CUU95_10115), pyk (CUU95_17310).

Reaction sequence 8
1. L-Aspartate => 4-Phospho-L-aspartate. Reaction R00480 (CUU95_02390), as in step 1 of reaction sequence 2.
2. 4-Phospho-L-aspartate => L-Aspartate 4-semialdehyde. Reaction R02291 (asd), as in step 2 of reaction sequence 2.
3. L-Aspartate 4-semialdehyde => L-Homoserine. L-Homoserine + NAD+ <=> L-Aspartate 4-semialdehyde + NADH + H+ (R01773, EC 1.1.1.3). Catalysed by homoserine dehydrogenase: CUU95_03650. Alternatively: L-Homoserine + NADP+ <=> L-Aspartate 4-semialdehyde + NADPH + H+ (R01775, EC 1.1.1.3). Catalysed by homoserine dehydrogenase: CUU95_03650.
4. L-Homoserine => O-Phospho-L-homoserine. ATP + L-Homoserine <=> ADP + O-Phospho-L-homoserine (R01771, EC 2.7.1.39). Catalysed by homoserine kinase type II: CUU95_09250.
5. O-Phospho-L-homoserine => L-Threonine. O-Phospho-L-homoserine + H2O <=> L-Threonine + Orthophosphate (R01466, EC 4.2.3.1). Catalysed by threonine synthase: CUU95_03645.

Reaction sequence 9
1. D-Fructose 6-phosphate + D-Glyceraldehyde 3-phosphate <=> D-Erythrose 4-phosphate + D-Xylulose 5-phosphate (R01067, EC 2.2.1.1). Catalysed by transketolase: tkt (CUU95_05610).
2. D-Erythrose 4-phosphate + D-Fructose 6-phosphate <=> Sedoheptulose 7-phosphate + D-Glyceraldehyde 3-phosphate. Sedoheptulose 7-phosphate + D-Glyceraldehyde 3-phosphate <=> D-Erythrose 4-phosphate + D-Fructose 6-phosphate (R08575, EC 2.2.1.2). Catalysed by transaldolase: tal (CUU95_17860).
3. Sedoheptulose 7-phosphate + D-Glyceraldehyde 3-phosphate <=> D-Ribose 5-phosphate + D-Xylulose 5-phosphate (R01641, EC 2.2.1.1). Catalysed by transketolase: tkt.
4. D-Xylulose 5-phosphate <=> D-Ribulose 5-phosphate. D-Ribulose 5-phosphate <=> D-Xylulose 5-phosphate (R01529, EC 5.1.3.1). Catalysed by ribulose-phosphate 3-epimerase: CUU95_00135.
5. D-Ribulose 5-phosphate <=> D-Ribose 5-phosphate. D-Ribose 5-phosphate <=> D-Ribulose 5-phosphate (R01056, EC 5.3.1.6). Catalysed by ribose 5-phosphate isomerase A: CUU95_05785.

Reaction sequence 10
1. Oxaloacetate + Acetyl-CoA => Citrate. Citrate + CoA <=> Acetyl-CoA + H2O + Oxaloacetate (R00351, EC 2.3.3.1, 2.3.3.5). Catalysed by citrate synthase: gltA (CUU95_00965); 2-methylcitrate synthase: CUU95_18040.
2. Citrate => Isocitrate. Citrate <=> cis-Aconitate + H2O (R01325, EC 4.2.1.3). Catalysed by aconitate hydratase 2 / 2-methylisocitrate dehydratase: acnB (CUU95_16095); aconitate hydratase A / 2-methylisocitrate dehydratase: acnA (CUU95_09025). Then: Isocitrate <=> cis-Aconitate + H2O (R01900, EC 4.2.1.3). Catalysed by aconitate hydratase 2 / 2-methylisocitrate dehydratase: acnB; aconitate hydratase A / 2-methylisocitrate dehydratase: acnA. Alternatively: Citrate <=> Isocitrate (R01324, EC 4.2.1.3). Catalysed by aconitate hydratase 2 / 2-methylisocitrate dehydratase: acnB; aconitate hydratase A / 2-methylisocitrate dehydratase: acnA.
3. Isocitrate => 2-Oxoglutarate. Isocitrate + NADP+ <=> Oxalosuccinate + NADPH + H+ (R01899, EC 1.1.1.42). Catalysed by isocitrate dehydrogenase: CUU95_00735. Then: Oxalosuccinate <=> 2-Oxoglutarate + CO2 (R00268, EC 1.1.1.42). Catalysed by isocitrate dehydrogenase: CUU95_00735. Alternatively: Isocitrate + NADP+ <=> 2-Oxoglutarate + CO2 + NADPH + H+ (R00267, EC 1.1.1.42). Catalysed by isocitrate dehydrogenase: CUU95_00735. Alternatively: Isocitrate + NAD+ <=> 2-Oxoglutarate + CO2 + NADH + H+ (R00709, EC 1.1.1.41). Catalysed by isocitrate dehydrogenase (NAD+): CUU95_10420.

Reaction sequence 11
1. 3-Phospho-D-glycerate <=> 3-Phosphonooxypyruvate. 3-Phospho-D-glycerate + NAD+ <=> 3-Phosphonooxypyruvate + NADH + H+ (R01513, EC 1.1.1.95). Catalysed by D-3-phosphoglycerate dehydrogenase / 2-oxoglutarate reductase: CUU95_06940.
2. 3-Phosphonooxypyruvate <=> O-Phospho-L-serine. O-Phospho-L-serine + 2-Oxoglutarate <=> 3-Phosphonooxypyruvate + L-Glutamate (R04173, EC 2.6.1.52). Catalysed by phosphoserine aminotransferase: CUU95_14865.
3. O-Phospho-L-serine => L-Serine. O-Phospho-L-serine + H2O <=> L-Serine + Orthophosphate (R00582, EC 3.1.3.3). Catalysed by phosphoserine phosphatase: serB (CUU95_13085).

Reaction sequence 12
1. L-Glutamate => L-Glutamyl 5-phosphate. ATP + L-Glutamate <=> ADP + L-Glutamyl 5-phosphate (R00239, EC 2.7.2.11). Catalysed by glutamate 5-kinase: CUU95_04500.
2. L-Glutamyl 5-phosphate => L-Glutamate 5-semialdehyde. L-Glutamate 5-semialdehyde + Orthophosphate + NADP+ <=> L-Glutamyl 5-phosphate + NADPH + H+ (R03313, EC 1.2.1.41). Catalysed by glutamate-5-semialdehyde dehydrogenase: CUU95_16650.
3. L-Glutamate 5-semialdehyde => (S)-1-Pyrroline-5-carboxylate. L-Glutamate 5-semialdehyde <=> (S)-1-Pyrroline-5-carboxylate + H2O (R03314). Non-enzymatic.
4. (S)-1-Pyrroline-5-carboxylate => L-Proline. L-Proline + NADP+ <=> (S)-1-Pyrroline-5-carboxylate + NADPH + H+ (R01251, EC 1.5.1.2). Catalysed by pyrroline-5-carboxylate reductase: CUU95_04085.

Reaction sequence 13
1. Carbamoyl phosphate + L-Ornithine => L-Citrulline. Carbamoyl phosphate + L-Ornithine <=> Orthophosphate + L-Citrulline (R01398, EC 2.1.3.3). Catalysed by ornithine carbamoyltransferase: CUU95_01420, argF (CUU95_17950).
2. L-Citrulline + L-Aspartate => N-(L-Arginino)succinate. ATP + L-Citrulline + L-Aspartate <=> AMP + Diphosphate + N-(L-Arginino)succinate (R01954, EC 6.3.4.5). Catalysed by argininosuccinate synthase: CUU95_14755.
3. N-(L-Arginino)succinate => L-Arginine + Fumarate. N-(L-Arginino)succinate <=> Fumarate + L-Arginine (R01086, EC 4.3.2.1). Catalysed by argininosuccinate lyase: argH (CUU95_06470).

Reaction sequence 14 (genes listed for only part of it)
1. L-Aspartate => 4-Phospho-L-aspartate. Reaction R00480 (CUU95_02390), as in step 1 of reaction sequence 2.
2. 4-Phospho-L-aspartate => L-Aspartate 4-semialdehyde. Reaction R02291 (asd), as in step 2 of reaction sequence 2.
3. L-Aspartate 4-semialdehyde => L-Homoserine. Reaction R01773 (CUU95_03650), as in step 3 of reaction sequence 8. Alternatively: Reaction R01775 (CUU95_03650), as in step 3 of reaction sequence 8.
4. L-Homoserine => O-Succinyl-L-homoserine. Succinyl-CoA + L-Homoserine <=> CoA + O-Succinyl-L-homoserine (R01777, EC 2.3.1.46). Catalysed by homoserine O-acetyltransferase/O-succinyltransferase: CUU95_02585, CUU95_04095.
5. O-Succinyl-L-homoserine => L-Cystathionine. Reaction R03260. No gene is listed for this step.
6. From the product of step 3: L-Homoserine => O-Phospho-L-homoserine. Reaction R01771 (CUU95_09250), as in step 4 of reaction sequence 8.
7. O-Phospho-L-homoserine => L-Cystathionine. Reaction R13363. No gene is listed for this step.
8. L-Cystathionine => L-Homocysteine. L-Cystathionine + H2O <=> L-Homocysteine + Ammonia + Pyruvate (R01286, EC 4.4.1.13). Catalysed by cysteine-S-conjugate beta-lyase: CUU95_03965.
9. L-Homocysteine => L-Methionine. 5-Methyltetrahydrofolate + L-Homocysteine <=> Tetrahydrofolate + L-Methionine (R00946, EC 2.1.1.13). Catalysed by 5-methyltetrahydrofolate--homocysteine methyltransferase: CUU95_15385. Alternatively: 5-Methyltetrahydropteroyltri-L-glutamate + L-Homocysteine <=> Tetrahydropteroyltri-L-glutamate + L-Methionine (R04405, EC 2.1.1.14). Catalysed by 5-methyltetrahydropteroyltriglutamate--homocysteine methyltransferase: CUU95_09460.

Reaction sequence 15 (genes listed for only part of it)
1. Pyruvate => (R)-2-Methylmalate. Reaction R07399. No gene is listed for this step.
2. (R)-2-Methylmalate => 2-Methylmaleate. (R)-2-Methylmalate <=> 2-Methylmaleate + H2O (R03896, EC 4.2.1.35). Catalysed by 3-isopropylmalate/(R)-2-methylmalate dehydratase large subunit: leuC (CUU95_16400); 3-isopropylmalate/(R)-2-methylmalate dehydratase small subunit: leuD (CUU95_16395).
3. 2-Methylmaleate => D-erythro-3-Methylmalate. 2-Methylmaleate + H2O <=> D-erythro-3-Methylmalate (R03898, EC 4.2.1.35). Catalysed by 3-isopropylmalate/(R)-2-methylmalate dehydratase large subunit: leuC; 3-isopropylmalate/(R)-2-methylmalate dehydratase small subunit: leuD.
4. D-erythro-3-Methylmalate => 2-Oxobutanoate. 2-Oxobutanoate + CO2 + NADH + H+ <=> D-erythro-3-Methylmalate + NAD+ (R00994, EC 1.1.1.85). Catalysed by 3-isopropylmalate dehydrogenase: leuB (CUU95_16390).

Reaction sequence 16 (genes listed for only part of it)
1. L-Methionine => S-Adenosyl-L-methionine. Orthophosphate + Diphosphate + S-Adenosyl-L-methionine <=> ATP + L-Methionine + H2O (R00177, EC 2.5.1.6). Catalysed by S-adenosylmethionine synthetase: CUU95_05605.
2. S-Adenosyl-L-methionine => S-Adenosyl-L-homocysteine. Reaction R10404. No gene is listed for this step.
3. S-Adenosyl-L-homocysteine => S-Ribosyl-L-homocysteine. S-Adenosyl-L-homocysteine + H2O <=> S-Ribosyl-L-homocysteine + Adenine (R00194, EC 3.2.2.9). Catalysed by adenosylhomocysteine nucleosidase: CUU95_15090.
4. S-Ribosyl-L-homocysteine => L-Homocysteine. S-Ribosyl-L-homocysteine <=> (S)-4,5-Dihydroxypentane-2,3-dione + L-Homocysteine (R01291, EC 4.4.1.21). Catalysed by S-ribosylhomocysteine lyase: CUU95_10360.
5. L-Homocysteine => L-Cystathionine. Reaction R10305. No gene is listed for this step.
6. L-Cystathionine => L-Cysteine. Reaction R01001. No gene is listed for this step.

Reaction sequence 17 (genes listed for only part of it)
1. Chorismate <=> Prephenate (R01715, EC 5.4.99.5). Catalysed by chorismate mutase / prephenate dehydratase: CUU95_14870.
2. Prephenate => L-Arogenate. Reaction R01731. No gene is listed for this step.
3. L-Arogenate => L-Tyrosine. L-Arogenate + NAD+ <=> L-Tyrosine + CO2 + NADH + H+ (R00732, EC 1.3.1.43). Catalysed by cyclohexadieny/prephenate dehydrogenase / 3-phosphoshikimate 1-carboxyvinyltransferase: CUU95_14875.

Reaction sequence 18 (genes listed for only part of it)
1. D-Ribulose 5-phosphate + Formaldehyde <=> D-arabino-Hex-3-ulose 6-phosphate. Reaction R05338. No gene is listed for this step.
2. D-arabino-Hex-3-ulose 6-phosphate <=> D-Fructose 6-phosphate. Reaction R05339. No gene is listed for this step.
3. D-Fructose 6-phosphate <=> D-Fructose 1,6-bisphosphate. ATP + D-Fructose 6-phosphate <=> ADP + D-Fructose 1,6-bisphosphate (R00756, EC 2.7.1.11). Catalysed by ATP-dependent phosphofructokinase / diphosphate-dependent phosphofructokinase: CUU95_14745.
4. D-Fructose 1,6-bisphosphate <=> D-Glyceraldehyde 3-phosphate. D-Fructose 1,6-bisphosphate <=> Glycerone phosphate + D-Glyceraldehyde 3-phosphate (R01068, EC 4.1.2.13). Catalysed by fructose-bisphosphate aldolase, class II: CUU95_05635.

Further reactions
* N-Acetyl-L-citrulline => L-Citrulline. N-Acetyl-L-citrulline + H2O <=> Acetate + L-Citrulline (R09107, EC 3.5.1.16). Catalysed by acetylornithine deacetylase: CUU95_04595, argE.
* L-Threonine => 2-Oxobutanoate. L-Threonine <=> 2-Oxobutanoate + Ammonia (R00996, EC 4.3.1.19). Catalysed by threonine dehydratase: ilvA (CUU95_05780).
* Prephenate => Phenylpyruvate. Prephenate <=> Phenylpyruvate + H2O + CO2 (R01373, EC 4.2.1.51). Catalysed by chorismate mutase / prephenate dehydratase: CUU95_14870.
* Phenylpyruvate => L-Phenylalanine. L-Phenylalanine + 2-Oxoglutarate <=> Phenylpyruvate + L-Glutamate (R00694, EC 2.6.1.1, 2.6.1.9). Catalysed by aspartate aminotransferase: CUU95_16305; histidinol-phosphate aminotransferase: CUU95_02750, CUU95_09120.
* Prephenate => 3-(4-Hydroxyphenyl)pyruvate. Prephenate + NAD+ <=> 3-(4-Hydroxyphenyl)pyruvate + CO2 + NADH + H+ (R01728, EC 1.3.1.12). Catalysed by cyclohexadieny/prephenate dehydrogenase / 3-phosphoshikimate 1-carboxyvinyltransferase: CUU95_14875.
* 3-(4-Hydroxyphenyl)pyruvate => L-Tyrosine. L-Tyrosine + 2-Oxoglutarate <=> 3-(4-Hydroxyphenyl)pyruvate + L-Glutamate (R00734, EC 2.6.1.1, 2.6.1.9). Catalysed by aspartate aminotransferase: CUU95_16305; histidinol-phosphate aminotransferase: CUU95_02750, CUU95_09120.
* L-Arogenate => L-Phenylalanine. L-Arogenate <=> L-Phenylalanine + H2O + CO2 (R00691, EC 4.2.1.51). Catalysed by chorismate mutase / prephenate dehydratase: CUU95_14870.
* L-Serine => O-Acetyl-L-serine. L-Serine + Acetyl-CoA <=> O-Acetyl-L-serine + CoA (R00586, EC 2.3.1.30). Catalysed by serine O-acetyltransferase: cysE (CUU95_02855).
* D-Ribose 5-phosphate => 5-Phospho-alpha-D-ribose 1-diphosphate. ATP + D-Ribose 5-phosphate <=> AMP + 5-Phospho-alpha-D-ribose 1-diphosphate (R01049, EC 2.7.6.1). Catalysed by ribose-phosphate pyrophosphokinase: CUU95_00325.
* L-Aspartate 4-semialdehyde => L-2,4-Diaminobutanoate. L-Glutamate + L-Aspartate 4-semialdehyde <=> 2-Oxoglutarate + L-2,4-Diaminobutanoate (R06977, EC 2.6.1.76). Catalysed by diaminobutyrate-2-oxoglutarate transaminase: ectB (CUU95_15320).
* 3-Methyl-2-oxobutanoic acid => alpha-Isopropylmalate. alpha-Isopropylmalate + CoA <=> Acetyl-CoA + 3-Methyl-2-oxobutanoic acid + H2O (R01213, EC 2.3.3.13). Catalysed by 2-isopropylmalate synthase: CUU95_10455, leuA (CUU95_13130).
* alpha-Isopropylmalate => (2R,3S)-3-Isopropylmalate. (2R,3S)-3-Isopropylmalate <=> alpha-Isopropylmalate (R10170, EC 4.2.1.33). Catalysed by 3-isopropylmalate/(R)-2-methylmalate dehydratase large subunit: leuC; 3-isopropylmalate/(R)-2-methylmalate dehydratase small subunit: leuD.
* (2R,3S)-3-Isopropylmalate => 4-Methyl-2-oxopentanoate. (2R,3S)-3-Isopropylmalate + NAD+ <=> 4-Methyl-2-oxopentanoate + CO2 + NADH + H+ (R10052, EC 1.1.1.85). Catalysed by 3-isopropylmalate dehydrogenase: leuB.
* L-Aspartate <=> Oxaloacetate. L-Aspartate + 2-Oxoglutarate <=> Oxaloacetate + L-Glutamate (R00355, EC 2.6.1.1). Catalysed by aspartate aminotransferase: CUU95_16305.
* L-Glutamate => L-Glutamine. ATP + L-Glutamate + Ammonia <=> ADP + Orthophosphate + L-Glutamine (R00253, EC 6.3.1.2). Catalysed by glutamine synthetase: glnA (CUU95_04700), CUU95_08385.
* L-Glutamine => L-Glutamate. 2 L-Glutamate + NADP+ <=> L-Glutamine + 2-Oxoglutarate + NADPH + H+ (R00114, EC 1.4.1.13). Catalysed by glutamate synthase (NADPH) large chain: CUU95_02470; glutamate synthase (NADPH) small chain: CUU95_02465.
* L-Threonine <=> Glycine. L-Threonine <=> Glycine + Acetaldehyde (R00751, EC 4.1.2.48). Catalysed by threonine aldolase: CUU95_01800, CUU95_11870.
* Glycine <=> L-Serine. 5,10-Methylenetetrahydrofolate + Glycine + H2O <=> Tetrahydrofolate + L-Serine (R00945, EC 2.1.2.1). Catalysed by glycine hydroxymethyltransferase: glyA (CUU95_03885), glyA (CUU95_12190).
* L-Serine => Pyruvate. L-Serine <=> Pyruvate + Ammonia (R00220, EC 4.3.1.17, 4.3.1.19). Catalysed by L-serine dehydratase: CUU95_03855, CUU95_10640; threonine dehydratase: ilvA.
* 2-Oxoglutarate <=> L-Glutamate. L-Alanine + 2-Oxoglutarate <=> Pyruvate + L-Glutamate (R00258, EC 2.6.1.2). Catalysed by alanine-synthesizing transaminase: CUU95_00635.
* (S)-1-Pyrroline-5-carboxylate => L-Proline. L-Proline + NAD+ <=> (S)-1-Pyrroline-5-carboxylate + NADH + H+ (R01248, EC 1.5.1.2). Catalysed by pyrroline-5-carboxylate reductase: CUU95_04085.
* O-Acetyl-L-serine => S-Sulfo-L-cysteine. O-Acetyl-L-serine + Thiosulfate <=> S-Sulfo-L-cysteine + Acetate (R03132, EC 2.5.1.144). Catalysed by S-sulfo-L-cysteine synthase (O-acetyl-L-serine-dependent): CUU95_13955.
* L-Histidinol => L-Histidine. L-Histidinol + 2 NAD+ + H2O <=> L-Histidine + 2 NADH + 2 H+ (R01158, EC 1.1.1.23). Catalysed by histidinol dehydrogenase: hisD.
* L-Leucine <=> 4-Methyl-2-oxopentanoate. L-Leucine + 2-Oxoglutarate <=> 4-Methyl-2-oxopentanoate + L-Glutamate (R01090, EC 2.6.1.42). Catalysed by branched-chain amino acid aminotransferase: CUU95_02755, CUU95_03175.

Name of this pathway: Biosynthesis of amino acids - Vreelandella alkaliphila
KEGG pathway halk01230
Class: Pathway map

Modules complete in this genome
* Valine/isoleucine biosynthesis, pyruvate => valine / 2-oxobutanoate => isoleucine (M00019)
* Serine biosynthesis, glycerate-3P => serine (M00020)
* Shikimate pathway, phosphoenolpyruvate + erythrose-4P => chorismate (M00022)
* Tryptophan biosynthesis, chorismate => tryptophan (M00023)
* Histidine biosynthesis, PRPP => histidine (M00026)
* Ornithine biosynthesis, glutamate => ornithine (M00028)
* Ectoine biosynthesis, aspartate => ectoine (M00033)
* Citrate cycle, first carbon oxidation, oxaloacetate => 2-oxoglutarate (M00010)
* Glycolysis, core module involving three-carbon compounds (M00002)
* PRPP biosynthesis, ribose-5P => PRPP (M00005)
* Pentose phosphate pathway, non-oxidative phase, fructose-6P => ribose-5P (M00007)
* Proline biosynthesis, glutamate => proline (M00015)
* Lysine biosynthesis, succinyl-DAP pathway, aspartate => lysine (M00016)
* Threonine biosynthesis, aspartate => homoserine => threonine (M00018)
* Isoleucine biosynthesis, threonine => 2-oxobutanoate => isoleucine (M00570)
* Leucine biosynthesis, 2-oxoisovalerate => 2-oxoisocaproate (M00432)
* Arginine biosynthesis, ornithine => arginine (M00844)
